Organism: Bos taurus
Category: Metabolic
Propagated by homology from PW043043

Reactions among these elements:
1. Dihydroxyacetone phosphate + NADH => Glycerol 3-phosphate + NAD; catalyst: Glycerol-3-phosphate dehydrogenase [NAD(+)], cytoplasmic (GPD1)
2. Isodocosanoyl-CoA + Glycerol 3-phosphate => Coenzyme A + LysoPA(i-22:0/0:0); catalyst: Glycerol-3-phosphate acyltransferase (GNPAT)
3. LysoPA(i-22:0/0:0) + Isotridecanoyl-CoA => Coenzyme A + PA(i-22:0/i-13:0); catalyst: 1-Acyl-sn-glycerol-3-phosphate acyltransferase (AGPAT1)
4. PA(i-22:0/i-13:0) + Water => DG(i-22:0/i-13:0/0:0) + Phosphate; catalyst: Phosphatidate phosphatase
5. DG(i-22:0/i-13:0/0:0) + Eicosanoyl-CoA => TG(i-22:0/i-13:0/20:0) + Coenzyme A; catalyst: Diacylglycerol O-acyltransferase

Proteins:
Glycerol-3-phosphate dehydrogenase [NAD(+)], cytoplasmic (GPD1, Q5EA88)

Metabolites:
Coenzyme A; DG(i-22:0/i-13:0/0:0); Dihydroxyacetone phosphate; Eicosanoyl-CoA; Glycerol 3-phosphate; Hydrogen Ion; Isodocosanoyl-CoA; Isotridecanoyl-CoA; LysoPA(i-22:0/0:0); NAD; NADH; PA(i-22:0/i-13:0); Phosphate; TG(i-22:0/i-13:0/20:0); Water

Description:
A triglyceride (TG, triacylglycerol, TAG, or triacylglyceride) is an ester derived from glycerol and three fatty acids. Triglycerides are the main constituents of body fat in humans and other animals, as well as vegetable fat. They are also present in the blood to enable the bidirectional transference of adipose fat and blood glucose from the liver, and are a major component of human skin oils. (Wikipedia) De novo biosynthesis of triglycerides is also known as the phosphatidic acid pathway, and it is mainly associated with the liver and adipose tissue. All membrane-localized enzymes are coloured dark green in the image. First, dihydroxyacetone phosphate (or glycerone phosphate) from glycolysis is used by the cytosolic enzyme glycerol-3-phosphate dehydrogenase [NAD(+)] to synthesize sn-glycerol 3-phosphate. Second, the mitochondrial outer membrane enzyme glycerol-3-phosphate acyltransferase esterifies an acyl-group to the sn-1 position of sn-glycerol 3-phosphate to form 1-acyl-sn-glycerol 3-phosphate (lysophosphatidic acid or LPA). The next three steps are localized to the endoplasmic reticulum membrane. The enzyme 1-acyl-sn-glycerol-3-phosphate acyltransferase converts LPA into phosphatidic acid (1,2-diacyl-sn-glycerol 3-phosphate) by esterifying an acyl-group to the sn-2 position of the glycerol backbone. Next, magnesium-dependent phosphatidate phosphatase catalyzes the conversion of phosphatidic acid into diacylglycerol. Last, the enzyme diacylglycerol O-acyltransferase synthesizes triacylglycerol from diacylglycerol and a fatty acyl-CoA.

Pathway: De Novo Triacylglycerol Biosynthesis TG(i-22:0/i-13:0/20:0) (PW167125)